One subsystem of 2702.453 (emmamglass/bacterialvaginosis_interactions), a genome-scale metabolic model of Gardnerella vaginalis: 3 reactions and 3 genes.
The model file names no subsystems; reactions are grouped by the subsystem or pathway that their identifiers have in BiGG, VMH, KEGG or MetaCyc, so a group may be only a fragment of its pathway.
The model names genes by KEGG entries, such as gva:HMPREF0424_1100. These are probably homologs, not this organism's own genes.

1. UDP-N-acetylmuramate:L-alanine ligase (ADP-forming), EC 6.3.2.8
   UDP-MurNAc + ATP + L-Alanine → ADP + Phosphate + H+ + UDP-N-acetylmuramoyl-L-alanine  (cytosol)
   Genes: gva:HMPREF0424_1100

2. UDP-N-acetylmuramoyl-L-alanine:D-glutamate ligase(ADP-forming), EC 6.3.2.9
   UDP-N-acetylmuramoyl-L-alanine + D-Glutamate + ATP → UDP-N-acetylmuramoyl-L-alanyl-D-glutamate + ADP + Phosphate + H+  (cytosol)
   Genes: gva:HMPREF0424_1103

3. Glutamate Racemase, EC 5.1.1.3
   L-Glutamate ⇌ D-Glutamate  (cytosol)
   Genes: gva:HMPREF0424_0440

Genes: gva:HMPREF0424_1103, gva:HMPREF0424_1100, gva:HMPREF0424_0440

Subsystem: D-Glutamine and D-glutamate metabolism